filtered-Reactions.tbl (DriesClose/Validation-PaRMMoSaHN): L-isoleucine biosynthesis II
Organism: an organism or community that the file does not name
15 reactions and 9 genes.

reaction | equation | compartment | EC | gene rule | PMID
L-Leucine:2-oxoglutarate aminotransferase | 2-Oxoglutarate + L-Leucine <-> L-Glutamate + 4MOP | cytosol | 2.6.1.42 | NOEMGP_12645 | -
L-Valine:2-oxoglutarate aminotransferase | 2-Oxoglutarate + L-Valine <-> L-Glutamate + 3-Methyl-2-oxobutanoate | cytosol | 2.6.1.42 | NOEMGP_12645 | -
L-Isoleucine:2-oxoglutarate aminotransferase | 2-Oxoglutarate + L-Isoleucine <-> L-Glutamate + 3MOP | cytosol | 2.6.1.42 | NOEMGP_12645 | -
2,3-Dihydroxy-3-methylbutanoate hydro-lyase | 2,3-Dihydroxy-isovalerate -> H2O + 3-Methyl-2-oxobutanoate | cytosol | 4.2.1.9 | NOEMGP_08400 or NOEMGP_12845 | -
(R)-2,3-Dihydroxy-3-methylbutanoate hydro-lyase | (2R)-2,3-dihydroxy-3-methylbutanoate -> H2O + 3-Methyl-2-oxobutanoate | cytosol | 4.2.1.9 | NOEMGP_08400 or NOEMGP_12845 | -
pyruvate:pyruvate acetaldehydetransferase (decarboxylating) | 2 Pyruvate + H+ -> CO2 + ALCTT | cytosol | 2.2.1.6, 4.1.3.18 | NOEMGP_08395 or NOEMGP_08555 or NOEMGP_13020 or NOEMGP_13055 or NOEMGP_20030 | -
2-Acetolactate pyruvate-lyase (carboxylating) | ALCTT + TPP <-> Pyruvate + 2-Hydroxyethyl-ThPP | cytosol | 2.2.1.6, 4.1.3.18 | NOEMGP_08395 or NOEMGP_08555 or NOEMGP_13020 or NOEMGP_13055 or NOEMGP_20030 | -
pyruvate:thiamin diphosphate acetaldehydetransferase (decarboxylating) | Pyruvate + H+ + TPP -> CO2 + 2-Hydroxyethyl-ThPP | cytosol | 2.2.1.6, 4.1.3.18 | NOEMGP_08395 or NOEMGP_08555 or NOEMGP_13020 or NOEMGP_13055 or NOEMGP_20030 | -
(S)-2-Aceto-2-hydroxybutanoate pyruvate-lyase (carboxylating) | 2-Hydroxyethyl-ThPP + 2-Oxobutyrate <-> TPP + 2-Aceto-2-hydroxybutanoate | cytosol | 2.2.1.6, 4.1.3.18 | NOEMGP_08395 or NOEMGP_08555 or NOEMGP_13020 or NOEMGP_13055 or NOEMGP_20030 | -
(S)-2-Acetolactate pyruvate-lyase (carboxylating) | TPP + (2S)-2-hydroxy-2-methyl-3-oxobutanoate <-> Pyruvate + 2-Hydroxyethyl-ThPP | cytosol | 2.2.1.6, 4.1.3.18 | NOEMGP_08395 or NOEMGP_08555 or NOEMGP_13020 or NOEMGP_13055 or NOEMGP_20030 | -
pyruvate:2-oxobutanoate acetaldehydetransferase (decarboxylating) | Pyruvate + H+ + 2-Oxobutyrate -> CO2 + 2-Aceto-2-hydroxybutanoate | cytosol | 2.2.1.6, 4.1.3.18 | NOEMGP_08395 or NOEMGP_08555 or NOEMGP_13020 or NOEMGP_13055 or NOEMGP_20030 | -
ketol-acid reductoisomerase (2-Acetolactate) | H+ + NADPH + 2-Aceto-2-hydroxybutanoate <-> NADP + 2,3-Dihydroxy-3-methylvalerate | cytosol | 1.1.1.86, 1.1.1.89 | NOEMGP_05720 | -
(R)-2,3-Dihydroxy-3-methylpentanoate hydro-lyase | 2,3-Dihydroxy-3-methylvalerate -> H2O + 3MOP | cytosol | 4.2.1.9 | NOEMGP_08400 or NOEMGP_12845 | -
dihydroxy-acid dehydratase (2,3-dihydroxy-3-methylpentanoate) | 2,3-Dihydroxy-3-methylvalerate -> H2O + (R)-2-Oxo-3-methylpentanoate | cytosol | 4.2.1.9 | NOEMGP_08400 or NOEMGP_12845 | -
pyruvate:pyruvate acetaldehydetransferase (decarboxylating) | 2 Pyruvate + H+ -> CO2 + (2S)-2-hydroxy-2-methyl-3-oxobutanoate | cytosol | 2.2.1.6, 4.1.3.18 | NOEMGP_08395 or NOEMGP_08555 or NOEMGP_13020 or NOEMGP_13055 or NOEMGP_20030 | -